B_obeum (behzadk/ParaGEM): Transport, extracellular
Organism: an organism or community that the file does not name
34 reactions and 15 genes.
The model file names no subsystems; reactions are grouped by the subsystem or pathway that their identifiers have in BiGG, VMH, KEGG or MetaCyc, so a group may be only a fragment of its pathway.

- Acetaldehyde [extracellular space] <=> Acetaldehyde [cytosol]. Acetaldehyde reversible transport, spontaneous (no gene).
- N-Acetylneuraminate [extracellular space] + H+ [extracellular space] => N-Acetylneuraminate [cytosol] + H+ [cytosol]. N-acetylneuraminate proton symport, no gene assigned.
- L-Alanine [extracellular space] + H+ [extracellular space] <=> L-Alanine [cytosol] + H+ [cytosol]. L alanine reversible transport via proton symport, encoded by EDM88321_1 or EDM89169_1 or EDM89191_1.
- L-Alanine [extracellular space] + Sodium [extracellular space] => L-Alanine [cytosol] + Sodium [cytosol]. Alanine-Sodium symporter, encoded by EDM88384_1 or EDM89191_1.
- L-Aspartate [extracellular space] + 2 H+ [extracellular space] => L-Aspartate [cytosol] + 2 H+ [cytosol]. Aspartate transport via proton symport (2 H), encoded by EDM85727_1.
- Butyrate (n-C4:0) [extracellular space] + H+ [extracellular space] <=> Butyrate (n-C4:0) [cytosol] + H+ [cytosol]. Butyrate transport via proton symport, reversible, no gene assigned.
- Benzoate [extracellular space] <=> Benzoate [cytosol]. Benzoate transport (diffusion), spontaneous (no gene).
- 1,5-Diaminopentane [cytosol] + H+ [extracellular space] + L-Lysine [extracellular space] => H+ [cytosol] + L-Lysine [cytosol] + 1,5-Diaminopentane [extracellular space]. Lysine/Cadaverine antiporter, no gene assigned.
- Choline [extracellular space] + H+ [extracellular space] <=> Choline [cytosol] + H+ [cytosol]. Choline transport via proton symport, no gene assigned.
- CO2 [extracellular space] <=> CO2 [cytosol]. CO2 transporter via diffusion, spontaneous (no gene).
- ATP [cytosol] + H2O [cytosol] + Deoxyribose [extracellular space] => ADP [cytosol] + H+ [cytosol] + Phosphate [cytosol] + Deoxyribose [cytosol]. Deoxyribose transport via ABC system, no gene assigned.
- Ethanolamine [extracellular space] <=> Ethanolamine [cytosol]. Ethanolamine transport via diffusion  extracellular, no gene assigned.
- L-Fucose [extracellular space] + H+ [extracellular space] <=> L-Fucose [cytosol] + H+ [cytosol]. L-fucose transport via proton symport, no gene assigned.
- Fumarate [extracellular space] + 2 H+ [extracellular space] => Fumarate [cytosol] + 2 H+ [cytosol]. Fumarate transport via proton symport (2 H), encoded by EDM85727_1.
- Glycolate [extracellular space] + H+ [extracellular space] <=> Glycolate [cytosol] + H+ [cytosol]. Glycolate transport via proton symport, reversible, no gene assigned.
- Glycine [extracellular space] + H+ [extracellular space] <=> Glycine [cytosol] + H+ [cytosol]. Glycine reversible transport via proton symport, encoded by EDM89191_1.
- Guanine [extracellular space] + H+ [extracellular space] => Guanine [cytosol] + H+ [cytosol]. Guanine reversible transport via proton symport, encoded by EDM86439_1.
- H2O [extracellular space] <=> H2O [cytosol]. H2O transport via diffusion, spontaneous (no gene).
- Hydrogen sulfide [extracellular space] <=> Hydrogen sulfide [cytosol]. H2St, spontaneous (no gene).
- H+ [extracellular space] + Hypoxanthine [extracellular space] => H+ [cytosol] + Hypoxanthine [cytosol]. Hypoxanthine reversible transport via proton symport, encoded by EDM86439_1.
- H+ [extracellular space] + Potassium [extracellular space] => H+ [cytosol] + Potassium [cytosol]. Potassium reversible transport  via proton symport, encoded by EDM87502_1 or EDM88860_1 or (EDM87501_1 and EDM87502_1).
- 2 H+ [extracellular space] + L-Malate [extracellular space] => 2 H+ [cytosol] + L-Malate [cytosol]. Malate transport via proton symport (2 H), encoded by EDM85727_1.
- Methanol [extracellular space] <=> Methanol [cytosol]. Methanol diffusion, no gene assigned.
- Sodium [cytosol] + H+ [extracellular space] => H+ [cytosol] + Sodium [extracellular space]. Sodium proton antiporter  HNA is 11, encoded by EDM86923_1 or EDM87893_1.
- Ammonium [extracellular space] <=> Ammonium [cytosol]. Ammonia reversible transport, encoded by EDM85587_1 (can also be spontaneous).
- Nitric oxide [extracellular space] <=> Nitric oxide [cytosol]. NO transport (diffusion), no gene assigned.
- H+ [extracellular space] + L-Proline [extracellular space] <=> H+ [cytosol] + L-Proline [cytosol]. L proline reversible transport via proton symport, encoded by EDM85249_1.
- Sodium [extracellular space] + L-Proline [extracellular space] => Sodium [cytosol] + L-Proline [cytosol]. Na+/Proline-L symporter, encoded by EDM85249_1.
- Sodium [extracellular space] + L-Serine [extracellular space] => Sodium [cytosol] + L-Serine [cytosol]. L-serine via sodium symport, encoded by EDM86152_1.
- 2 Sodium [extracellular space] + Sulfate [extracellular space] => 2 Sodium [cytosol] + Sulfate [cytosol]. SO4t4 2, encoded by EDM85582_1.
- Spermidine [cytosol] + H+ [extracellular space] => H+ [cytosol] + Spermidine [extracellular space]. Spermidine transport out via proton antiport, no gene assigned.
- 2 H+ [extracellular space] + Succinate [extracellular space] => 2 H+ [cytosol] + Succinate [cytosol]. Succinate transport via proton symport (2 H), encoded by EDM85727_1.
- H+ [extracellular space] + Succinate [extracellular space] <=> H+ [cytosol] + Succinate [cytosol]. Succinate transport via proton symport, encoded by EDM85727_1.
- Sodium [extracellular space] + L-Threonine [extracellular space] => Sodium [cytosol] + L-Threonine [cytosol]. L-threonine  via sodium symport, encoded by EDM86152_1.

Genes: EDM88321_1, EDM89169_1, EDM89191_1, EDM88384_1, EDM85727_1, EDM86439_1, EDM87502_1, EDM88860_1, EDM87501_1, EDM86923_1, EDM87893_1, EDM85587_1, EDM85249_1, EDM86152_1, EDM85582_1